Phenylalanine metabolism in Borrelia turicatae (strain 91E135)
Subsystem of Path2Models BMID000000140998, a genome-scale metabolic model of Borrelia turicatae (strain 91E135). It holds 1 reaction.
The model assigns no subsystems; reactions are grouped by the KEGG pathway of their KEGG reaction, so a group may be only a fragment of its pathway. Arrows are two-way because the pipeline did not curate directions.

- H(+) + NADH(2-) + acetyl-CoA(4-) ⇌ CoA + acetaldehyde + NAD(+) in the intracellular. acetaldehyde:NAD+ oxidoreductase (CoA-acetylating) (EC 1.2.1.10), no gene assigned.